output_pathwaytools_HS (PaulineGHG/aucomana): TCA cycle V (2-oxoglutarate synthase)
Organism: an organism or community that the file does not name
8 reactions and 15 genes.

- (S)-malate ⇌ H2O + fumarate in the cytosol. fumarate hydratase, encoded by (CP000802_1_1678) or (CP000802_1_4362) or (CP000802_1_1679).
- an electron-transfer quinone + succinate ⇌ an electron-transfer quinol + fumarate in the cytosol. fumarate reductase, iron-sulfur protein, encoded by (CP000802_1_4396) or (CP000802_1_4397) or (CP000802_1_0770).
- (S)-malate + NAD+ ⇌ oxaloacetate + NADH + H+ in the cytosol. malate/L-lactate dehydrogenase, encoded by (CP000802_1_1557) or (CP000802_1_3427) or (CP000802_1_0853).
- acetyl-CoA + H2O + oxaloacetate → citrate + CoA + H+ in the cytosol. citrate (Si)-synthase, encoded by CP000802_1_0766.
- citrate ⇌ cis-aconitate + H2O in the cytosol. aconitate hydratase 1, encoded by (CP000802_1_0122) or (CP000802_1_1380).
- cis-aconitate + H2O ⇌ D-threo-isocitrate in the cytosol. cis-aconitate hydratase, encoded by (CP000802_1_0122) or (CP000802_1_1380).
- D-threo-isocitrate + NADP+ ⇌ 2-oxoglutarate + CO2 + NADPH in the cytosol. isocitrate dehydrogenase, NADP-dependent, encoded by CP000802_1_1251.
- succinate + CoA + ATP ⇌ succinyl-CoA + ADP + phosphate in the cytosol. succinate-CoA ligase, encoded by (CP000802_1_0774) or (CP000802_1_0773).

Genes: CP000802_1_0122, CP000802_1_1380, CP000802_1_0766, CP000802_1_1678, CP000802_1_4362, CP000802_1_1679, CP000802_1_1251, CP000802_1_1557, CP000802_1_3427, CP000802_1_0853, CP000802_1_4396, CP000802_1_4397, CP000802_1_0770, CP000802_1_0774, CP000802_1_0773